4-deoxy-L-threo-hex-4-enopyranuronate degradation in an organism or community that the file does not name
Subsystem of BL7 (wtscott31/megasphaera-mjr8396c-gem), a genome-scale metabolic model of an organism or community that the file does not name. It holds 8 reactions and 8 genes.

reaction | equation | compartment | EC | gene rule | PMID
ATP:2-dehydro-3-deoxy-D-gluconate 6-phosphotransferase | ATP + 2-keto-3-deoxygluconate → H+ + ADP + 2-Keto-3-deoxy-6-phosphogluconate | cytosol | 2.7.1.178, 2.7.1.45 | APHX01000078_1_9 or APHX01000140_1_2 or APHX01000147_1_1 | -
2-dehydro-3-deoxy-D-gluconate-6-phosphate D-glyceraldehyde-3-phosphate-lyase | 2-Keto-3-deoxy-6-phosphogluconate ⇌ Pyruvate + Glyceraldehyde3-phosphate | cytosol | 4.1.2.55, 4.1.2.14 | - | -
2-dehydro-3-deoxy-D-galactonate-6-phosphate D-glyceraldehyde-3-phosphate-lyase (pyruvate-forming) | 2-Dehydro-3-deoxy-D-galactonate 6-phosphate ⇌ Pyruvate + Glyceraldehyde3-phosphate | cytosol | 4.1.2.55, 4.1.2.14 | - | -
D-4-Hydroxy-2-oxoglutarate glyoxylate-lyase | (2R)-2-hydroxy-4-oxopentanedioate ⇌ Pyruvate + Glyoxalate | cytosol | 4.1.1.112 | APHX01000032_1_10 or APHX01000042_1_20 or APHX01000048_1_1 | -
2-Dehydro-3-deoxy-D-gluconate:NAD+ 5-oxidoreductase | NAD + 2-keto-3-deoxygluconate ⇌ H+ + NADH + 2,5-Diketo-3-deoxy-D-gluconate | cytosol | 1.1.1.127 | APHX01000078_1_8 | -
5-Dehydro-4-deoxy-D-glucuronate ketol-isomerase | 5-Dehydro-4-deoxy-D-glucuronate ⇌ 2,5-Diketo-3-deoxy-D-gluconate | cytosol | 5.3.1.17 | APHX01000078_1_6 | -
4-deoxy-L-threo-5-hexulose uronate isomerase | 5-keto-4-deoxyuronate ⇌ 2,5-diketo-3-deoxygluconate | cytosol | 5.3.1.17 | APHX01000078_1_6 | -
ATP:2-dehydro-3-deoxy-D-gluconate 6-phosphotransferase | ATP + 2-keto-3-deoxygluconate → H+ + ADP + 2-Dehydro-3-deoxy-D-galactonate 6-phosphate | cytosol | 2.7.1.178, 2.7.1.45 | APHX01000078_1_9 or APHX01000140_1_2 or APHX01000147_1_1 | -

Genes: APHX01000078_1_9, APHX01000140_1_2, APHX01000147_1_1, APHX01000078_1_8, APHX01000078_1_6, APHX01000032_1_10, APHX01000042_1_20, APHX01000048_1_1